278197.12 (emmamglass/ProbioticsAndWomensHealth): Primary bile acid biosynthesis
Organism: Pediococcus pentosaceus ATCC 25745
4 reactions and 1 gene.
The model file names no subsystems; reactions are grouped by the subsystem or pathway that their identifiers have in BiGG, VMH, KEGG or MetaCyc, so a group may be only a fragment of its pathway.
Identifiers like ops:A8A54_06885 are KEGG genes, often of other species, which seem to stand in for this genome's matching genes.

reaction | equation | compartment | EC | gene rule | PMID
Glycochenodeoxycholate amidohydrolase | Glycochenodeoxycholate + H2O <=> Chenodiol + Glycine | cytosol | 3.5.1.24 | ops:A8A54_06885 | -
Glycocholate amidohydrolase | Glycocholate + H2O <=> Cholate + Glycine | cytosol | 3.5.1.24 | ops:A8A54_06885 | -
Taurocholate amidohydrolase | Taurocholate + H2O <=> Taurine + Cholate | cytosol | 3.5.1.24 | ops:A8A54_06885 | -
chenodeoxycholoyltaurine amidohydrolase | Taurochenodeoxycholate + H2O <=> Taurine + Chenodiol | cytosol | 3.5.1.24, 3.5.1.74 | ops:A8A54_06885 | -